One subsystem of KBase model GCF_001548075.1, a genome-scale metabolic model of Rhodovulum sulfidophilum: 3 reactions and 3 genes.
The model file names no subsystems; reactions are grouped by the subsystem or pathway that their identifiers have in BiGG, VMH, KEGG or MetaCyc, so a group may be only a fragment of its pathway.

- APS + trdrd → AMP + H+ + Sulfite + trdox in the cytosol. AMP,sulfite:thioredoxin-disulfide oxidoreductase(adenosine-5'-phosphosulfate-forming) (EC 1.8.4.10), encoded by NHU_RS02470 and NHU_RS11325. KEGG R07176.
- 3 H2O + 3 NADP + H2S ⇌ 3 NADPH + 3 H+ + Sulfite in the cytosol. hydrogen-sulfide:NADP+ oxidoreductase (EC 1.8.1.2, 1.8.2.2), encoded by NHU_RS11320. KEGG R00858.
- 3-phosphoadenylylsulfate + trdrd → Adenosine 3-5-bisphosphate + H+ + Sulfite + trdox in the cytosol. adenosine 3',5'-bisphosphate,sulfite:oxidized-thioredoxin oxidoreductase (3'-phosphoadenosine-5'-phosphosulfate -forming) (EC 1.8.4.8), encoded by NHU_RS02470 and NHU_RS11325. KEGG R02021.

Subsystem: Sulfur metabolism